One subsystem of iECIAI39_1322 (pascalaldo/bigg_models_data), a genome-scale metabolic model of an organism or community that the file does not name: 7 reactions and 5 genes.

1. Tartrate facilitated transport periplasm
   L-tartrate [periplasm] ⇌ L-tartrate [cytosol]

2. Aminoimidazole riboside facilitated transport periplasm
   Aminoimidazole-riboside [periplasm] ⇌ Aminoimidazole-riboside [cytosol]

3. L cystine uptake via ABC system periplasm, EC 3.6.3.21
   L-Cystine [periplasm] + ATP [cytosol] + H2O [cytosol] → Phosphate [cytosol] + H+ [cytosol] + L-Cystine [cytosol] + ADP [cytosol]

4. Oxaloacetate transport via proton symport 2 H  periplasm
   2 H+ [periplasm] + Oxaloacetate [periplasm] → 2 H+ [cytosol] + Oxaloacetate [cytosol]
   Genes: ECIAI39_4031

5. 4 hydroxyphenylacetate transport in via proton symport periplasm
   H+ [periplasm] + 4-Hydroxyphenylacetate [periplasm] → 4-Hydroxyphenylacetate [cytosol] + H+ [cytosol]
   Genes: ECIAI39_2371

6. cellobiose transport via PEPPyr periplasm
   Phosphoenolpyruvate [cytosol] + Cellobiose [periplasm] → Cellobiose 6 phosphate [cytosol] + Pyruvate [cytosol]
   Genes: ECIAI39_1831 and ECIAI39_1832 and ECIAI39_1833

7. Salicin transport via PEPPyr periplasm
   Phosphoenolpyruvate [cytosol] + Salicin [periplasm] → Salicin 6 phosphate [cytosol] + Pyruvate [cytosol]
   Genes: ECIAI39_1831 and ECIAI39_1832 and ECIAI39_1833

Subsystem: Transport Inner Membrane